Gut microbiome atlas model msp_0909, a genome-scale metabolic model of [Clostridium] sp. CAG:768 (metagenomic species pangenome msp_0909): subsystems with one or two reactions
The model file names no subsystems; reactions are grouped by the subsystem or pathway that their identifiers have in BiGG, VMH, KEGG or MetaCyc, so a group may be only a fragment of its pathway.

(aminomethyl)phosphonate degradation
1. Pyrophosphate phosphohydrolase (rxn00001), EC 3.6.1.1
   H2O + PPi -> 2 Phosphate + 2 H+  (cytosol)

pyruvate fermentation to acetate and lactate I
1. pyruvate:NAD+ 2-oxidoreductase (CoA-acetylating) (rxn00154), EC 1.2.4.1, 1.8.1.4, 2.3.1.12, 1.2.1.51
   NAD + CoA + Pyruvate -> NADH + CO2 + Acetyl-CoA  (cytosol)

superoxide radicals degradation
1. Superoxide:superoxide oxidoreductase (rxn00206), EC 1.15.1.1
   2 O2- -> O2 + H2O2  (cytosol)

D-Alanine metabolism
1. L-Alanine racemase (rxn00283), EC 5.1.1.1
   L-Alanine <-> D-Alanine  (cytosol)
2. D-AlanineD-Alanine ligase (ADP-forming) (rxn00851), EC 6.3.2.4
   ATP + 2 D-Alanine -> ADP + Phosphate + H+ + Ala-Ala  (cytosol)

superpathway of chorismate metabolism
1. GTP 7,8-8,9-dihydrolase (rxn00299), EC 3.5.4.16
   H2O + GTP -> Formate + H+ + 7,8-Dihydroneopterin 3'-triphosphate  (cytosol)

Methane metabolism
1. ATP:D-fructose-6-phosphate 1-phosphotransferase (rxn00545), EC 2.7.1.11
   ATP + D-fructose-6-phosphate -> ADP + D-fructose-1,6-bisphosphate  (cytosol)
2. D-Fructose-1,6-bisphosphate D-glyceraldehyde-3-phosphate-lyase (rxn00786), EC 4.1.2.13
   D-fructose-1,6-bisphosphate <-> Glycerone-phosphate + Glyceraldehyde3-phosphate  (cytosol)

Synthesis and degradation of ketone bodies
1. (R)-3-Hydroxybutanoate:NAD+ oxidoreductase (rxn00992), EC 1.1.1.30
   NAD + (R)-3-Hydroxybutanoate <-> NADH + H+ + Acetoacetate  (cytosol)
2. (S)-3-Hydroxy-3-methylglutaryl-CoA acetoacetyl-CoA-lyase (rxn01454), EC 2.3.3.10, 4.1.3.5
   H2O + Acetyl-CoA + Acetoacetyl-CoA -> CoA + H+ + HMG-CoA  (cytosol)

superpathway of (Kdo)2-lipid A biosynthesis
1. D-Arabinose-5-phosphate ketol-isomerase (rxn01117), EC 5.3.1.13
   D-Arabinose5-phosphate <-> D-Ribulose5-phosphate  (cytosol)

sedoheptulose bisphosphate bypass
1. ATP:Sedoheptulose 7-phosphate 1-phosphotransferase (rxn01343), EC 2.7.1.11
   ATP + Sedoheptulose7-phosphate -> ADP + Sedoheptulose 1,7-bisphosphate  (cytosol)

L-lysine biosynthesis I
1. L-Aspartate-4-semialdehyde hydro-lyase (adding pyruvate and (rxn01644), EC 4.2.1.52
   Pyruvate + L-Aspartate4-semialdehyde -> 2 H2O + H+ + Dihydrodipicolinate  (cytosol)

Taurine and hypotaurine metabolism
1. rxn01758
   H2O + NAD + 3-Sulfinoalanine -> NADH + H+ + L-Cysteate  (cytosol)

Ascorbate and aldarate metabolism
1. D-Glucuronolactone:NAD+ oxidoreductase (rxn02122), EC 1.2.1.3
   2 H2O + NAD + Glucurone -> NADH + 3 H+ + D-Glucarate  (cytosol)
2. rxn07486, EC 2.7.1.69
   L-Ascorbate + H+ + Protein N-pros-phosphohistidine -> Protein histidine + L-Ascorbate 6-phosphate  (cytosol)

Benzoate degradation
1. 4-Carboxymuconolactone carboxy-lyase (rxn02483), EC 4.1.1.44
   H+ + 4-Carboxymuconolactone <-> CO2 + 3-oxoadipate-enol-lactone  (cytosol)

superpathway of seleno-compound metabolism
1. O3-Acetyl-L-serine acetate-lyase (adding hydrogen sulfide) (rxn02571), EC 2.5.1.47
   O-Acetyl-L-serine + Selenide <-> Acetate + H+ + Selenocysteine  (cytosol)

D-Arginine and D-ornithine metabolism
1. D-threo-2,4-diaminopentanoate:NADP+ oxidoreductase(phosphorylating) (rxn02931), EC 1.2.1.12, 1.4.1.12
   H2O + NADP + 2,4-Diaminopentanoate <-> NADPH + NH3 + H+ + 2-Amino-4-oxopentanoate  (cytosol)

Selenocompound metabolism
1. Selenomethionine methanethiol-lyase (deaminating) (rxn03263), EC 4.4.1.11
   H2O + Selenomethionine <-> NH3 + 2-Oxobutyrate + Methaneselenol  (cytosol)
2. Hydrogen selenide:NADP+ oxidoreductase (rxn11571), EC 1.8.1.-
   3 NADPH + 3 H+ + Selenite -> 3 H2O + 3 NADP + Selenide  (cytosol)

lactose degradation II
1. 3-Ketolactose galactohydrolase (rxn03273), EC 3.2.1.23
   H2O + 3-Ketolactose -> beta-D-Glucose + 3-Keto-beta-D-galactose  (cytosol)

Tyrosine metabolism
1. 3,4-Dihydroxyphenylethyleneglycol:NAD+ oxidoreductase (rxn03333), EC 1.1.1.1
   NADH + H+ + 3,4-Dihydroxymandelaldehyde -> NAD + 3,4-Dihydroxyphenylethyleneglycol  (cytosol)

Chlorocyclohexane and chlorobenzene degradation
1. Chloroacetic acid halidohydrolase (rxn03599), EC 3.8.1.2, 3.8.1.3
   H2O + Chloroacetic acid <-> H+ + Cl- + Glycolate  (cytosol)

poly(ribitol phosphate) wall teichoic acid biosynthesis I (B. subtilis)
1. UDP-N-acetyl-D-mannosamine:N-acetyl-beta-D- (rxn03852), EC 2.4.1.187
   UDP-N-acetyl-D-mannosamine + Undecaprenyl diphospho N-acetyl-glucosamine <-> UDP + N-Acetyl-beta-D-mannosaminyl-1,4-N-acetyl-D- glucosaminyldiphosphoundecaprenol  (cytosol)

Aminobenzoate degradation
1. Nitrile aminohydrolase (rxn03870), EC 3.5.5.1
   2 H2O + Cyanobenzene <-> NH3 + Benzoate  (cytosol)

Butirosin and neomycin biosynthesis
1. FMNH2:NAD+ oxidoreductase (rxn03974), EC 1.5.1.29
   NADH + FMN + H+ -> NAD + FMNH2  (cytosol)
2. FMNH2:NADP+ oxidoreductase (rxn03975), EC 1.5.1.29
   NADPH + FMN + H+ -> NADP + FMNH2  (cytosol)

Limonene and pinene degradation
1. Aldehyde:NAD+ oxidoreductase (rxn04234), EC 1.2.1.3
   H2O + NAD + Perillaldehyde -> NADH + 2 H+ + Perillic acid  (cytosol)

Phenylpropanoid biosynthesis
1. S-adenosyl-L-methionine:caffeoyl-CoA 3-O-methyltransferase (rxn04432), EC 2.1.1.104
   S-Adenosyl-L-methionine + 5-Hydroxyferuloyl-CoA <-> S-Adenosyl-homocysteine + H+ + Sinapoyl-CoA  (cytosol)

Biosynthesis of ansamycins
1. sedoheptulose-7-phosphate:D-glyceraldehyde-3-phosphate (rxn04443), EC 2.2.1.1
   ribose-5-phosphate + Aminofructose 6-phosphate -> Sedoheptulose7-phosphate + Iminoerythrose 4-phosphate  (cytosol)

Naphthalene degradation
1. alcohol:NAD+ oxidoreductase (rxn04726), EC 1.1.1.1
   NADH + H+ + 1-Naphthaldehyde -> NAD + 1-Naphthalenemethanol  (cytosol)
2. alcohol:NAD+ oxidoreductase (rxn04736), EC 1.1.1.1
   NADH + H+ + 2-Naphthaldehyde -> NAD + (2-Naphthyl)methanol  (cytosol)

colanic acid building blocks biosynthesis
1. rxn04865, EC 1.1.1.271
   GDP-4-dehydro-D-rhamnose <-> GDP-4-keto-6-L-deoxygalactose  (cytosol)

adenosylcobalamin biosynthesis II (aerobic)
1. S-adenosyl-L-methionine:precorrin-1 C-methyltransferase (rxn05006), EC 2.1.1.107
   S-Adenosyl-homocysteine + H+ + Precorrin 2 -> S-Adenosyl-L-methionine + Precorrin 1  (cytosol)
2. S-adenosyl-L-methionine:uroporphyrinogen-III C-methyltransferase (rxn05005), EC 2.1.1.107
   S-Adenosyl-homocysteine + H+ + Precorrin 1 -> S-Adenosyl-L-methionine + UroporphyrinogenIII  (cytosol)

long-chain fatty acid activation
1. fatty-acid--CoA ligase (tetradecanoate) (rxn05736), EC 6.2.1.3
   ATP + CoA + H+ + Myristic acid -> PPi + AMP + Myristoyl-CoA  (cytosol)

Fatty Acid Degradation
1. primary_alcohol:NAD+ oxidoreductase (rxn05871), EC 1.1.1.1, 1.1.1.71
   NADH + H+ + RCHO -> NAD + 1-Alcohol  (cytosol)
2. Rubredoxin:NAD+ oxidoreductase (rxn06071), EC 1.18.1.1, 1.18.1.4
   NAD + Reduced rubredoxin <-> NADH + H+ + Oxidized rubredoxin  (cytosol)

N-Glycan biosynthesis
1. GDPmannose:dolichyl-phosphate O-beta-D-mannosyltransferase (rxn05918), EC 2.4.1.83
   GDP-mannose + Dolichyl phosphate <-> GDP + Dolichyl phosphate D-mannose  (cytosol)

Fatty acid elongation
1. (3R)-3-Hydroxyacyl-CoA:NADP+ oxidoreductase (rxn06038), EC 1.1.1.36
   NADPH + H+ + 3-Oxoacyl-CoA -> NADP + (R)-3-Hydroxyacyl-CoA  (cytosol)

Salmonella enterica serotype O:4 O antigen biosynthesis (group B1)
1. CDPabequose:D-mannosyl-L-rhamnosyl-D-galactose-1-diphospholipid (rxn06733), EC 2.4.1.60
   CDP-abequose + D-Mannosyl-L-rhamnosyl-D-galactose-1-diphospholipid <-> CDP + D-Abequosyl-D-mannosyl-rhamnosyl-D-galactose-1-diphospholipid  (cytosol)

Glycosphingolipid biosynthesis - ganglio series
1. N-Acetyl-D-galactosaminyl-(N-acetylneuraminyl)-D-galactosyl-D- (rxn06737), EC 3.2.1.52
   H2O + GM2 -> N-Acetyl-D-chondrosamine + GM3  (cytosol)

Penicillin and cephalosporin biosynthesis
1. Penicillin hydrolase (rxn07099), EC 3.5.2.6
   H2O + Penam -> H+ + Penicilloic acid  (cytosol)

vancomycin resistance I
1. D-Ala-D-Ala dipeptidase (rxn07466), EC 3.4.13.22, 3.4.17.14
   H2O + Ala-Ala <-> 2 D-Alanine  (cytosol)

Biosynthesis of unsaturated fatty acids
1. rxn07573, EC 1.1.1.-
   NADPH + H+ + 3-Oxostearoyl-CoA -> NADP + 3-Hydroxystearoyl-CoA  (cytosol)
2. rxn07575, EC 1.3.1.38
   NADPH + H+ + (2E)-Octadecenoyl-CoA -> NADP + strcoa  (cytosol)

Styrene degradation
1. phenylacetonitrile aminohydrolase (rxn07645), EC 3.5.5.1
   NH3 + PACT -> 2 H2O + H+ + Benzyl cyanide  (cytosol)

enterobacterial common antigen biosynthesis
1. UDP-N-acetylglucosamine:undecaprenylphosphate N-acetylglucosamine -1-phosphate transferase (rxn08040), EC 2.7.8.33
   UDP-N-acetylglucosamine + Undecaprenylphosphate <-> UMP + Undecaprenyl diphospho N-acetyl-glucosamine  (cytosol)

superpathway of cytosolic glycolysis (plants), pyruvate dehydrogenase and TCA cycle
1. 2-Oxogluterate dehydrogenase (rxn08094), EC 1.2.4.2, 1.8.1.4, 2.3.1.61
   NAD + CoA + 2-Oxoglutarate -> NADH + CO2 + Succinyl-CoA  (cytosol)

superpathway of fatty acid biosynthesis II (plant)
1. enoyl-[acyl-carrier-protein] reductase (NADH) (n-C16:0) (rxn08392), EC 1.3.1.9
   NADH + H+ + (2E)-Hexadecenoyl-[acp] -> NAD + Palmitoyl-ACP  (cytosol)

palmitate biosynthesis I (animals and fungi)
1. enoyl-[acyl-carrier-protein] reductase (NADPH) (n-C16:0) (rxn08393), EC 1.3.1.10
   NADPH + H+ + (2E)-Hexadecenoyl-[acp] -> NADP + Palmitoyl-ACP  (cytosol)

superpathway of branched chain amino acid biosynthesis
1. ketol-acid reductoisomerase (2-Acetolactate) (rxn08764), EC 1.1.1.86
   NADPH + H+ + 2-Aceto-2-hydroxybutanoate -> NADP + 2,3-Dihydroxy-3-methylvalerate  (cytosol)

spermine and spermidine degradation I
1. Spermidine acetyltransferase (rxn09264), EC 2.3.1.57
   Acetyl-CoA + Spermidine -> CoA + H+ + N1-Acetylspermidine  (cytosol)

superpathway of phospholipid biosynthesis I (bacteria)
1. stearoyl-glycerol-3-phosphate O-acyltransferase (rxn10204), EC 2.3.1.15
   Glycerol-3-phosphate + strcoa -> CoA + 1-octadecanoyl-sn-glycerol 3-phosphate  (cytosol)

Retinol metabolism
1. retinol: NADP+ oxidoreductase (rxn11890), EC 1.1.1.-, 1.1.1.300
   NADPH + H+ + Retinal -> NADP + Retinol  (cytosol)

sulfide oxidation III (persulfide dioxygenase)
1. S-sulfanylglutathione:oxygen oxidoreductase (rxn14050), EC 1.13.11.18
   H2O + O2 + S-Sulfanylglutathione -> GSH + Sulfite  (cytosol)

ketogluconate metabolism
1. 2-dehydro-L-idonate:NADP+ 5-oxidoreductase (rxn14063), EC 1.1.1.274
   NADP + L-Sorbosonate <-> NADPH + H+ + 2,5-diketo-D-gluconate  (cytosol)

ATP biosynthesis
1. ATP synthase (four protons for one ATP) (periplasm) (rxn08173), EC 3.6.3.14, 7.1.2.2
   ADP [cytosol] + Phosphate [cytosol] + 4 H+ [extracellularC] -> H2O [cytosol] + ATP [cytosol] + 3 H+ [cytosol]

L-leucine degradation I
1. 4-Methyl-2-oxopentanoate:NAD+ oxidoreductase (rxn01207_1), EC 1.2.1.25
   ADP + Phosphate + Isovaleryl-CoA -> ATP + CoA + Isovaleric acid  (cytosol)